# Homologous recombination - Citrobacter sp. XT1-2-2
KEGG pathway cix03440
Organism: Citrobacter sp. XT1-2-2 (Prokaryotes > Bacteria > Enterobacteria > Citrobacter)
Derived from the reference map by orthology, which does not show that the pathway is active here.
Only part of this genome's gene assignments is listed here.
Class: Genetic Information Processing > Replication and repair

## Genes
* pnp (M4I31_02895): polyribonucleotide nucleotidyltransferase [K00962; EC 2.7.7.8]
* ruvC (M4I31_09855): crossover junction endodeoxyribonuclease RuvC [K01159; EC 3.1.21.10]
* dnaB (M4I31_22010): replicative DNA helicase [K02314; EC 5.6.2.3]
* dnaC (M4I31_20405): DNA replication protein DnaC [K02315]
* dnaG (M4I31_03410): DNA primase [K02316; EC 2.7.7.101]
* dnaT (M4I31_20400): DNA replication protein DnaT [K02317]
* polA (M4I31_23290): DNA polymerase I [K02335; EC 2.7.7.7]
* dnaE (M4I31_19235): DNA polymerase III subunit alpha [K02337; EC 2.7.7.7]
* dnaN (M4I31_00010): DNA polymerase III subunit beta [K02338; EC 2.7.7.7]
* holC (M4I31_20805): DNA polymerase III subunit chi [K02339; EC 2.7.7.7]
* holA (M4I31_16370): DNA polymerase III subunit delta [K02340; EC 2.7.7.7]
* holB (M4I31_14160): DNA polymerase III subunit delta' [K02341; EC 2.7.7.7]
* dnaQ (M4I31_19080): DNA polymerase III subunit epsilon [K02342; EC 2.7.7.7]
* dnaX (M4I31_17530): DNA polymerase III subunit gamma\/tau [K02343; EC 2.7.7.7]
* holD (M4I31_20325): DNA polymerase III subunit psi [K02344; EC 2.7.7.7]
* M4I31_09955: DNA polymerase III subunit theta [K02345; EC 2.7.7.7]
* priB (M4I31_21310): primosomal replication protein N [K02686]
* ssb1 (M4I31_21980): single-strand DNA-binding protein [K03111]
* topB (M4I31_13430): DNA topoisomerase III [K03169; EC 5.6.2.1]
* sbcC (M4I31_17980): DNA repair protein SbcC/Rad50 [K03546]
* sbcD (M4I31_17975): DNA repair protein SbcD/Mre11 [K03547]
* ruvB (M4I31_09865): Holliday junction branch migration DNA helicase RuvB [K03551; EC 5.6.2.4]
* recA (M4I31_05315): recombination protein RecA [K03553]
* recX (M4I31_05320): regulatory protein [K03565]
* recD (M4I31_04580): exodeoxyribonuclease V subunit alpha [K03581; EC 3.1.11.5]
* recB (M4I31_04575): exodeoxyribonuclease V subunit beta [K03582; EC 3.1.11.5]
* recC (M4I31_04565): exodeoxyribonuclease V subunit gamma [K03583; EC 3.1.11.5]
* recO (M4I31_06300): DNA repair protein RecO (recombination protein O) [K03584]
* recF (M4I31_00015): DNA replication and repair protein RecF [K03629]
* recN (M4I31_05825): DNA repair protein RecN (Recombination protein N) [K03631]
* M4I31_01520: RecQ family ATP-dependent DNA helicase [K03654; EC 5.6.2.4]
* recQ (M4I31_23490): ATP-dependent DNA helicase RecQ [K03654; EC 5.6.2.4]
* recG (M4I31_00470): ATP-dependent DNA helicase RecG [K03655; EC 5.6.2.4]
* uvrD (M4I31_23520): DNA helicase II [K03657; EC 5.6.2.4]
* priA (M4I31_22665): primosomal protein N' [K04066; EC 5.6.2.4]
* priC (M4I31_17545): primosomal replication protein N'' [K04067]
* recR (M4I31_17520): recombination protein RecR [K06187]
* recJ (M4I31_04185): single-stranded-DNA-specific exonuclease [K07462; EC 3.1.-.-]
